One subsystem of iTri101 (Robaina/cgem_galapagos), a genome-scale metabolic model of an organism or community that the file does not name: 4 reactions and 5 genes.

1. ATP:L-homoserine O-phosphotransferase, EC 2.7.1.39
   ATP + L-Homoserine => ADP + H+ + O-Phospho-L-homoserine  (cytosol)
   Genes: Tery_1018

2. O-Phospho-L-homoserine phospho-lyase (adding water), EC 4.2.3.1
   H2O + O-Phospho-L-homoserine => Inorganic Phosphate + L-Threonine  (cytosol)
   Genes: Tery_0140 or Tery_4348

3. L-Threonine acetaldehyde-lyase, EC 4.1.2.5
   L-Threonine => Acetaldehyde + Glycine  (cytosol)
   Genes: Tery_1646

4. L-Threonine Ammonium-Lyase, EC 4.3.1.19
   L-Threonine => 2-Oxobutyrate + Ammonium  (cytosol)
   Genes: Tery_4742

Genes: Tery_1018, Tery_1646, Tery_4742, Tery_0140, Tery_4348

Subsystem: Threonine Metabolism